AGORA2 Erysipelatoclostridium nov ERR2221185: Galactose metabolism
Organism: Erysipelatoclostridium nov ERR2221185
6 reactions and 9 genes.

- D-Glucose 1-phosphate + H+ + UTP ⇌ Diphosphate + UDPglucose in the cytosol. UTP-Glucose-1-Phosphate Uridylyltransferase (EC 2.7.7.9), encoded by ERR2221185.contigs.RAST.CDS.242. MetaNetX MNXR69105.
- UDPglucose ⇌ UDP-D-galactose(2-) in the cytosol. UDPglucose 4-Epimerase (EC 5.1.3.2), encoded by ERR2221185.contigs.RAST.CDS.453 or ERR2221185.contigs.RAST.CDS.2344. KEGG R00291; MetaNetX MNXR105057.
- D-galactopyranose 1-phosphate + H+ + UTP ⇌ Diphosphate + UDP-D-galactose(2-) in the cytosol. Galactose-1-Phosphate Uridylyltransferase (EC 2.7.7.10, 2.7.7.64), encoded by ERR2221185.contigs.RAST.CDS.1439. Rhea 14212; KEGG R00502; MetaNetX MNXR100014.
- H2O + Lactose → D-Galactose + D-glucose in the cytosol. b-galactosidase (EC 3.2.1.23), encoded by ERR2221185.contigs.RAST.CDS.1093 or ERR2221185.contigs.RAST.CDS.2088 or ERR2221185.contigs.RAST.CDS.406. MetaNetX MNXR93705.
- ATP + D-Galactose → ADP + D-galactopyranose 1-phosphate + H+ in the cytosol. Galactokinase (EC 2.7.1.6), encoded by ERR2221185.contigs.RAST.CDS.1437. MetaNetX MNXR32659.
- D-Tagatose 1,6-biphosphate ⇌ Dihydroxyacetone phosphate + Glyceraldehyde 3-phosphate in the cytosol. Tagatose-bisphosphate aldolase (EC 4.1.2.40), encoded by ERR2221185.contigs.RAST.CDS.2887. MetaNetX MNXR51075.